One subsystem of ModelinRefCondition_dna5mtc (SystemsBioinformatics/cbmpy), a genome-scale metabolic model of an organism or community that the file does not name: 13 reactions.
The model file names no subsystems; reactions are grouped by the subsystem or pathway that their identifiers have in BiGG, VMH, KEGG or MetaCyc, so a group may be only a fragment of its pathway.

1. Geranylgeranyl-diphosphate_geranylgeranyl-diphosphate geranylgeranyltransferase, EC 2.5.1.32, 2.5.1.99
   2 Geranylgeranyl diphosphate -> Diphosphate + Prephytoene diphosphate  (cytosol)

2. prephytoene diphosphate_geranylgeranyl-diphosphategeranylgeranyltransferase
   Prephytoene diphosphate -> Diphosphate + Phytoene  (cytosol)

3. Phytoene dehydrogenase
   Nicotinamide adenine dinucleotide + Phytoene -> H+ + Nicotinamide adenine dinucleotide - reduced + Phytofluene  (cytosol)

4. Phytofluene dehydrogenase(2)
   Nicotinamide adenine dinucleotide phosphate + Phytofluene -> H+ + Nicotinamide adenine dinucleotide phosphate - reduced + zeta-Carotene  (cytosol)

5. zeta-carotene desaturase
   H+ + O2 + Nicotinamide adenine dinucleotide phosphate - reduced + zeta-Carotene -> 2 H2O + Nicotinamide adenine dinucleotide phosphate + Neurosporene  (cytosol)

6. zeta-carotene desaturase(2)
   H+ + O2 + Nicotinamide adenine dinucleotide phosphate - reduced + Neurosporene -> 2 H2O + Nicotinamide adenine dinucleotide phosphate + Lycopene  (cytosol)

7. Lycopene cyclase, EC 5.5.1.19
   Lycopene -> gamma-Carotene  (cytosol)

8. gamma carotene bcyclase, EC 5.5.1.19
   gamma-Carotene -> beta-Carotene  (cytosol)

9. beta-carotene ketolase, EC 1.13.99, 1.14.99
   O2 + beta-Carotene -> H2O + Echinenone  (cytosol)

10. beta-carotene hydroxylase
   H+ + O2 + Nicotinamide adenine dinucleotide phosphate - reduced + beta-Carotene -> H2O + Nicotinamide adenine dinucleotide phosphate + beta-Cryptoxanthin  (cytosol)

11. beta-carotene hydroxylase
   H+ + O2 + Nicotinamide adenine dinucleotide phosphate - reduced + beta-Cryptoxanthin -> H2O + Nicotinamide adenine dinucleotide phosphate + Zeaxanthin  (cytosol)

12. Phytofluene dehydrogenase
   Nicotinamide adenine dinucleotide + Phytofluene -> H+ + Nicotinamide adenine dinucleotide - reduced + zeta-Carotene  (cytosol)

13. Phytoene dehydrogenase(2)
   Nicotinamide adenine dinucleotide phosphate + Phytoene -> H+ + Nicotinamide adenine dinucleotide phosphate - reduced + Phytofluene  (cytosol)

Subsystem: Carotenoid biosynthesis